A KEGG organism pathway
Organism: Streptomyces sp. ICC1 (Prokaryotes > Bacteria > Actinomycetota > Streptomyces)
Genes are placed on KEGG's reference pathway by orthology. The organism may not use every step.
Only part of this genome's gene assignments is listed here.

Interactions and regulation (reference wiring, genes placed by orthology)
Potassium cation activates DRB96_01940 [kdpD].

Genes
narH (DRB96_22300): nitrate reductase / nitrite oxidoreductase, beta subunit [K00371; EC 1.7.5.1, 1.7.99.-]
narI (DRB96_22310): nitrate reductase gamma subunit [K00374; EC 1.7.5.1, 1.7.99.-]
cydB (DRB96_06850): cytochrome bd ubiquinol oxidase subunit II [K00426; EC 7.1.1.7]
cydB (DRB96_11505): cytochrome bd ubiquinol oxidase subunit II [K00426; EC 7.1.1.7]
DRB96_22195: acetyl-CoA C-acyltransferase [K00626; EC 2.3.1.9]
DRB96_05570: glycoside hydrolase [K01179; EC 3.2.1.4]
DRB96_16535: glutaminase [K01425; EC 3.5.1.2]
kdpB (DRB96_01955): potassium-transporting ATPase ATP-binding subunit [K01547; EC 7.2.2.6]
kdpB (DRB96_01985): potassium-transporting ATPase ATP-binding subunit [K01547; EC 7.2.2.6]
kdpB (DRB96_22730): potassium-transporting ATPase ATP-binding subunit [K01547; EC 7.2.2.6]
glnA (DRB96_01505): type I glutamate--ammonia ligase [K01915; EC 6.3.1.2]
pstS (DRB96_17525): phosphate transport system substrate-binding protein [K02040]
pstS (DRB96_34720): phosphate transport system substrate-binding protein [K02040]
cpaB (DRB96_19215): pilus assembly protein CpaB [K02279]
uraH (DRB96_08605): 5-hydroxyisourate hydrolase [K07127; EC 3.5.2.17]
DRB96_01940: histidine kinase [K07646; EC 2.7.13.3]
DRB96_26975: sensor histidine kinase [K07778; EC 2.7.13.3]
DRB96_29550: C4-dicarboxylate transporter DctA [K11103]

This pathway is Two-component system - Streptomyces sp. ICC1.
KEGG pathway stii02020
Class: Environmental Information Processing > Signal transduction
